One subsystem of AGORA2 Escherichia coli P0299917 8, a genome-scale metabolic model of Escherichia coli P0299917 8, version 2.01: 1147 reactions (part 1 of 6).

- 1,5-Diaminopentane [extracellular space] ⇌ 1,5-Diaminopentane [periplasm]. 1,5-Diaminopentane diffusion extracellular to periplasm, no gene assigned.
- 1,5-Diaminopentane [cytosol] + H+ [periplasm] + L-lysine [periplasm] ⇌ 1,5-Diaminopentane [periplasm] + H+ [cytosol] + L-lysine [cytosol]. Lysine/Cadaverine antiporter, periplasmatic, no gene assigned.
- H+ [periplasm] + L-lysine [periplasm] ⇌ H+ [cytosol] + L-lysine [cytosol]. L-lysine reversible transport via proton symport, periplasmatic, no gene assigned.
- H+ [periplasm] + L-lysine [cytosol] → H+ [cytosol] + L-lysine [periplasm]. L-lysine transport out via proton antiport (cytoplasm to extracellular), periplasmatic, no gene assigned.
- L-lysine [extracellular space] ⇌ L-lysine [periplasm]. L-lysine diffusion extracellular to periplasm, no gene assigned.
- 1,5-Diaminopentane [cytosol] → 1,5-Diaminopentane [periplasm]. 1,5-Diaminopentane (cadaverine) export, periplasmatic, no gene assigned.
- 1-hydroxy S-ibuprofen-glucuronide [extracellular space] ⇌ 1-hydroxy S-ibuprofen-glucuronide [periplasm]. 1-hydroxy S-ibuprofen-glucuronide diffusion extracellular to periplasm, no gene assigned.
- 1-hydroxy S-ibuprofen-glucuronide [periplasm] + H+ [periplasm] → 1-hydroxy S-ibuprofen-glucuronide [cytosol] + H+ [cytosol]. Glucuronate transport in via proton symport (in),1-hydroxy S-ibuprofen-glucuronide, periplasmatic, no gene assigned.
- 1-hydroxy S-ibuprofen [cytosol] → 1-hydroxy S-ibuprofen [periplasm]. beta-glucuronidase reaction product export,1-hydroxy S-ibuprofen, periplasmatic, no gene assigned.
- 1-hydroxy S-ibuprofen [extracellular space] ⇌ 1-hydroxy S-ibuprofen [periplasm]. 1-hydroxy S-ibuprofen diffusion extracellular to periplasm, no gene assigned.
- 1-OH-midazolam-glucuronide [extracellular space] ⇌ 1-OH-midazolam-glucuronide [periplasm]. 1-OH-midazolam-glucuronide diffusion extracellular to periplasm, no gene assigned.
- 1-OH-midazolam-glucuronide [periplasm] + H+ [periplasm] → 1-OH-midazolam-glucuronide [cytosol] + H+ [cytosol]. Glucuronate transport in via proton symport 1-OH-midazolam-glucuronide, periplasmatic, no gene assigned.
- 1-OH-midazolam [cytosol] → 1-OH-midazolam [periplasm]. beta-glucuronidase reaction product export 1-OH-midazolam, periplasmatic, no gene assigned.
- 1-OH-midazolam [extracellular space] ⇌ 1-OH-midazolam [periplasm]. 1-OH-midazolam diffusion extracellular to periplasm, no gene assigned.
- 2-Dehydro-3-deoxy-D-gluconate [extracellular space] ⇌ 2-Dehydro-3-deoxy-D-gluconate [periplasm]. 2-Dehydro-3-deoxy-D-gluconate diffusion extracellular to periplasm, no gene assigned.
- 2-Dehydro-3-deoxy-D-gluconate [periplasm] + H+ [periplasm] ⇌ 2-Dehydro-3-deoxy-D-gluconate [cytosol] + H+ [cytosol]. 2-dehydro-3-deoxy-D-gluconate transport via proton symport, reversible, periplasmatic, no gene assigned.
- 2-Demethylmenaquinone 8 [extracellular space] ⇌ 2-Demethylmenaquinone 8 [periplasm]. 2-Demethylmenaquinone 8 diffusion extracellular to periplasm, no gene assigned.
- 2-Demethylmenaquinone 8 [periplasm] + ATP [cytosol] + H2O [cytosol] → 2-Demethylmenaquinone 8 [cytosol] + ADP [cytosol] + H+ [cytosol] + phosphate [cytosol]. 2-Demethylmenaquinone 8 uptake via ABC transporter, periplasmatic, no gene assigned.
- 2-hydroxy-atorvastatin-acyl-glucuronide [extracellular space] ⇌ 2-hydroxy-atorvastatin-acyl-glucuronide [periplasm]. 2-hydroxy-atorvastatin-acyl-glucuronide diffusion extracellular to periplasm, no gene assigned.
- 2-hydroxy-atorvastatin-acyl-glucuronide [periplasm] + H+ [periplasm] → 2-hydroxy-atorvastatin-acyl-glucuronide [cytosol] + H+ [cytosol]. Glucuronate transport in via proton symport 2-hydroxy-atorvastatin-acyl-glucuronide, periplasmatic, no gene assigned.
- 2-hydroxy-atorvastatin-acid / ortho-hydroxy-atorvastatin acid [cytosol] → 2-hydroxy-atorvastatin-acid / ortho-hydroxy-atorvastatin acid [periplasm]. beta-glucuronidase reaction product export 2-hydroxy-atorvastatin-acid / ortho-hydroxy-atorvastatin acid, periplasmatic, no gene assigned.
- 2-hydroxy-atorvastatin-acid / ortho-hydroxy-atorvastatin acid [extracellular space] ⇌ 2-hydroxy-atorvastatin-acid / ortho-hydroxy-atorvastatin acid [periplasm]. 2-hydroxy-atorvastatin-acid / ortho-hydroxy-atorvastatin acid diffusion extracellular to periplasm, no gene assigned.
- 2-hydroxy-atorvastatin-lactone-glucuronide [extracellular space] ⇌ 2-hydroxy-atorvastatin-lactone-glucuronide [periplasm]. 2-hydroxy-atorvastatin-lactone-glucuronide diffusion extracellular to periplasm, no gene assigned.
- 2-hydroxy-atorvastatin-lactone-glucuronide [periplasm] + H+ [periplasm] → 2-hydroxy-atorvastatin-lactone-glucuronide [cytosol] + H+ [cytosol]. Glucuronate transport in via proton symport 2-hydroxy-atorvastatin-lactone-glucuronide, periplasmatic, no gene assigned.
- 2-hydroxy-atorvastatin-lactone / ortho-hydroxy-atorvastatin lactone [cytosol] → 2-hydroxy-atorvastatin-lactone / ortho-hydroxy-atorvastatin lactone [periplasm]. beta-glucuronidase reaction product export 2-hydroxy-atorvastatin-lactone / ortho-hydroxy-atorvastatin lactone, periplasmatic, no gene assigned.
- 2-hydroxy-atorvastatin-lactone / ortho-hydroxy-atorvastatin lactone [extracellular space] ⇌ 2-hydroxy-atorvastatin-lactone / ortho-hydroxy-atorvastatin lactone [periplasm]. 2-hydroxy-atorvastatin-lactone / ortho-hydroxy-atorvastatin lactone diffusion extracellular to periplasm, no gene assigned.
- 2-hydroxy S-ibuprofen-glucuronide [extracellular space] ⇌ 2-hydroxy S-ibuprofen-glucuronide [periplasm]. 2-hydroxy S-ibuprofen-glucuronide diffusion extracellular to periplasm, no gene assigned.
- 2-hydroxy S-ibuprofen-glucuronide [periplasm] + H+ [periplasm] → 2-hydroxy S-ibuprofen-glucuronide [cytosol] + H+ [cytosol]. Glucuronate transport in via proton symport (in),2-hydroxy S-ibuprofen-glucuronide, periplasmatic, no gene assigned.
- 2-hydroxy-S-ibuprofen [cytosol] → 2-hydroxy-S-ibuprofen [periplasm]. beta-glucuronidase reaction product export,2-hydroxy-S-ibuprofen, periplasmatic, no gene assigned.
- 2-hydroxy-S-ibuprofen [extracellular space] ⇌ 2-hydroxy-S-ibuprofen [periplasm]. 2-hydroxy-S-ibuprofen diffusion extracellular to periplasm, no gene assigned.
- 2-Hydroxyphenylacetate [extracellular space] ⇌ 2-Hydroxyphenylacetate [periplasm]. 2-Hydroxyphenylacetate diffusion extracellular to periplasm, no gene assigned.
- 2-Hydroxyphenylacetate [periplasm] + H+ [periplasm] ⇌ 2-Hydroxyphenylacetate [cytosol] + H+ [cytosol]. 2-Hydroxyphenylacetate transport in via proton symport reversible, periplasmatic, no gene assigned.
- 2-Oxobutanoate [extracellular space] ⇌ 2-Oxobutanoate [periplasm]. 2-Oxobutanoate diffusion extracellular to periplasm, no gene assigned.
- 2-Oxobutanoate [periplasm] + H+ [periplasm] ⇌ 2-Oxobutanoate [cytosol] + H+ [cytosol]. 2-Oxobutanoate transport via proton symport, reversible, periplasmatic, no gene assigned.
- 2-Hydroxy Carbamazepine Glucuronide [extracellular space] ⇌ 2-Hydroxy Carbamazepine Glucuronide [periplasm]. 2-Hydroxy Carbamazepine Glucuronide diffusion extracellular to periplasm, no gene assigned.
- 2-Hydroxy Carbamazepine Glucuronide [periplasm] + H+ [periplasm] → 2-Hydroxy Carbamazepine Glucuronide [cytosol] + H+ [cytosol]. Glucuronate transport in via proton symport 2-Hydroxy Carbamazepine Glucuronide, periplasmatic, no gene assigned.
- 2-Hydroxycarbamazepine [cytosol] → 2-Hydroxycarbamazepine [periplasm]. beta-glucuronidase reaction product export 2-Hydroxycarbamazepine, periplasmatic, no gene assigned.
- 2-Hydroxycarbamazepine [extracellular space] ⇌ 2-Hydroxycarbamazepine [periplasm]. 2-Hydroxycarbamazepine diffusion extracellular to periplasm, no gene assigned.
- 2-Hydroxymetronidazole Glucuronide [extracellular space] ⇌ 2-Hydroxymetronidazole Glucuronide [periplasm]. 2-Hydroxymetronidazole Glucuronide diffusion extracellular to periplasm, no gene assigned.
- 2-Hydroxymetronidazole Glucuronide [periplasm] + H+ [periplasm] → 2-Hydroxymetronidazole Glucuronide [cytosol] + H+ [cytosol]. Glucuronate transport in via proton symport 2-Hydroxymetronidazole Glucuronide, periplasmatic, no gene assigned.
- 2-Hydroxymetronidazole [cytosol] → 2-Hydroxymetronidazole [periplasm]. beta-glucuronidase reaction product export 2-Hydroxymetronidazole, periplasmatic, no gene assigned.
- 2-Hydroxymetronidazole [extracellular space] ⇌ 2-Hydroxymetronidazole [periplasm]. 2-Hydroxymetronidazole diffusion extracellular to periplasm, no gene assigned.
- L-dopa [extracellular space] ⇌ L-dopa [periplasm]. L-dopa diffusion extracellular to periplasm, no gene assigned.
- L-dopa [periplasm] + Dopamine [cytosol] ⇌ L-dopa [cytosol] + Dopamine [periplasm]. L-Dopa/Dopamine antiport, periplasmatic, no gene assigned.
- Dopamine [extracellular space] ⇌ Dopamine [periplasm]. Dopamine diffusion extracellular to periplasm, no gene assigned.
- 3-hydroxy S-ibuprofen-glucuronide [extracellular space] ⇌ 3-hydroxy S-ibuprofen-glucuronide [periplasm]. 3-hydroxy S-ibuprofen-glucuronide diffusion extracellular to periplasm, no gene assigned.
- 3-hydroxy S-ibuprofen-glucuronide [periplasm] + H+ [periplasm] → 3-hydroxy S-ibuprofen-glucuronide [cytosol] + H+ [cytosol]. Glucuronate transport in via proton symport (in),3-hydroxy S-ibuprofen-glucuronide, periplasmatic, no gene assigned.
- 3-hydroxy S-ibuprofen [cytosol] → 3-hydroxy S-ibuprofen [periplasm]. beta-glucuronidase reaction product export,3-hydroxy S-ibuprofen, periplasmatic, no gene assigned.
- 3-hydroxy S-ibuprofen [extracellular space] ⇌ 3-hydroxy S-ibuprofen [periplasm]. 3-hydroxy S-ibuprofen diffusion extracellular to periplasm, no gene assigned.
- 3-methoxy-acetaminophen [cytosol] → 3-methoxy-acetaminophen [periplasm]. beta-glucuronidase reaction product export 3-methoxy-acetaminophen, periplasmatic, no gene assigned.
- 3-methoxy-acetaminophen [extracellular space] ⇌ 3-methoxy-acetaminophen [periplasm]. 3-methoxy-acetaminophen diffusion extracellular to periplasm, no gene assigned.
- 3-Hydroxy Carbamazepine Glucuronide [extracellular space] ⇌ 3-Hydroxy Carbamazepine Glucuronide [periplasm]. 3-Hydroxy Carbamazepine Glucuronide diffusion extracellular to periplasm, no gene assigned.
- 3-Hydroxy Carbamazepine Glucuronide [periplasm] + H+ [periplasm] → 3-Hydroxy Carbamazepine Glucuronide [cytosol] + H+ [cytosol]. Glucuronate transport in via proton symport 3-Hydroxy Carbamazepine Glucuronide, periplasmatic, no gene assigned.
- 3-Hydroxycarbamazepine [cytosol] → 3-Hydroxycarbamazepine [periplasm]. beta-glucuronidase reaction product export 3-Hydroxycarbamazepine, periplasmatic, no gene assigned.
- 3-Hydroxycarbamazepine [extracellular space] ⇌ 3-Hydroxycarbamazepine [periplasm]. 3-Hydroxycarbamazepine diffusion extracellular to periplasm, no gene assigned.
- 3-Hydroxydesloratadine Glucuronide [extracellular space] ⇌ 3-Hydroxydesloratadine Glucuronide [periplasm]. 3-Hydroxydesloratadine Glucuronide diffusion extracellular to periplasm, no gene assigned.
- 3-Hydroxydesloratadine Glucuronide [periplasm] + H+ [periplasm] → 3-Hydroxydesloratadine Glucuronide [cytosol] + H+ [cytosol]. Glucuronate transport in via proton symport 3-Hydroxydesloratadine Glucuronide, periplasmatic, no gene assigned.
- 3-Hydroxydesloratadine [cytosol] → 3-Hydroxydesloratadine [periplasm]. beta-glucuronidase reaction product export 3-Hydroxydesloratadine, periplasmatic, no gene assigned.
- 3-Hydroxydesloratadine [extracellular space] ⇌ 3-Hydroxydesloratadine [periplasm]. 3-Hydroxydesloratadine diffusion extracellular to periplasm, no gene assigned.
- 3-Hydroxy N-Desethylamiodarone Glucuronide (3-Hydroxy_MDEA_Glc) (M15) [extracellular space] ⇌ 3-Hydroxy N-Desethylamiodarone Glucuronide (3-Hydroxy_MDEA_Glc) (M15) [periplasm]. 3-Hydroxy N-Desethylamiodarone Glucuronide (3-Hydroxy_MDEA_Glc) (M15) diffusion extracellular to periplasm, no gene assigned.
- 3-Hydroxy N-Desethylamiodarone Glucuronide (3-Hydroxy_MDEA_Glc) (M15) [periplasm] + H+ [periplasm] → 3-Hydroxy N-Desethylamiodarone Glucuronide (3-Hydroxy_MDEA_Glc) (M15) [cytosol] + H+ [cytosol]. Glucuronate transport in via proton symport 3-Hydroxy N-Desethylamiodarone Glucuronide (3-Hydroxy_MDEA_Glc) (M15), periplasmatic, no gene assigned.
- 3-Hydroxy N-Desethylamiodarone (3-Hydroxy_MDEA) (M8) [cytosol] → 3-Hydroxy N-Desethylamiodarone (3-Hydroxy_MDEA) (M8) [periplasm]. beta-glucuronidase reaction product export 3-Hydroxy N-Desethylamiodarone (3-Hydroxy_MDEA) (M8), periplasmatic, no gene assigned.
- 3-Hydroxy N-Desethylamiodarone (3-Hydroxy_MDEA) (M8) [extracellular space] ⇌ 3-Hydroxy N-Desethylamiodarone (3-Hydroxy_MDEA) (M8) [periplasm]. 3-Hydroxy N-Desethylamiodarone (3-Hydroxy_MDEA) (M8) diffusion extracellular to periplasm, no gene assigned.
- 3-Hydroxymorphinan O-Glucuronide [extracellular space] ⇌ 3-Hydroxymorphinan O-Glucuronide [periplasm]. 3-Hydroxymorphinan O-Glucuronide diffusion extracellular to periplasm, no gene assigned.
- 3-Hydroxymorphinan O-Glucuronide [periplasm] + H+ [periplasm] → 3-Hydroxymorphinan O-Glucuronide [cytosol] + H+ [cytosol]. Glucuronate transport in via proton symport 3-Hydroxymorphinan O-Glucuronide, periplasmatic, no gene assigned.
- 3-Hydroxymorphinan [cytosol] → 3-Hydroxymorphinan [periplasm]. beta-glucuronidase reaction product export 3-Hydroxymorphinan, periplasmatic, no gene assigned.
- 3-Hydroxymorphinan [extracellular space] ⇌ 3-Hydroxymorphinan [periplasm]. 3-Hydroxymorphinan diffusion extracellular to periplasm, no gene assigned.
- 4-Aminobutanoate [extracellular space] ⇌ 4-Aminobutanoate [periplasm]. 4-Aminobutanoate diffusion extracellular to periplasm, no gene assigned.
- 4-Aminobutanoate [periplasm] + H+ [periplasm] → 4-Aminobutanoate [cytosol] + H+ [cytosol]. 4-aminobutyrate reversible transport in via proton symport, irreversible, periplasmatic, no gene assigned.
- 4-Aminobutanoate [cytosol] + L-glutamate [periplasm] ⇌ 4-Aminobutanoate [periplasm] + L-glutamate [cytosol]. 4-aminobutyrate/glutamate antiport, periplasmatic, no gene assigned.
- 4-Aminobenzoate [extracellular space] ⇌ 4-Aminobenzoate [periplasm]. 4-Aminobenzoate diffusion extracellular to periplasm, no gene assigned.
- 4-Aminobenzoate [periplasm] + H+ [periplasm] → 4-Aminobenzoate [cytosol] + H+ [cytosol]. 4-aminobenzoic acid transport via proton symport, periplasmatic, no gene assigned.
- 4-Dehydroxytempol 1-O-Glucuronide [extracellular space] ⇌ 4-Dehydroxytempol 1-O-Glucuronide [periplasm]. 4-Dehydroxytempol 1-O-Glucuronide diffusion extracellular to periplasm, no gene assigned.
- 4-Dehydroxytempol 1-O-Glucuronide [periplasm] + H+ [periplasm] → 4-Dehydroxytempol 1-O-Glucuronide [cytosol] + H+ [cytosol]. Glucuronate transport in via proton symport 4-Dehydroxytempol 1-O-Glucuronide, periplasmatic, no gene assigned.
- 4-Dehydroxytempol [cytosol] → 4-Dehydroxytempol [periplasm]. beta-glucuronidase reaction product export 4-Dehydroxytempol, periplasmatic, no gene assigned.
- 4-Dehydroxytempol [extracellular space] ⇌ 4-Dehydroxytempol [periplasm]. 4-Dehydroxytempol diffusion extracellular to periplasm, no gene assigned.
- 4-OH-midazolam-glucuronide [extracellular space] ⇌ 4-OH-midazolam-glucuronide [periplasm]. 4-OH-midazolam-glucuronide diffusion extracellular to periplasm, no gene assigned.
- 4-OH-midazolam-glucuronide [periplasm] + H+ [periplasm] → 4-OH-midazolam-glucuronide [cytosol] + H+ [cytosol]. Glucuronate transport in via proton symport 4-OH-midazolam-glucuronide, periplasmatic, no gene assigned.
- 4-OH-midazolam [cytosol] → 4-OH-midazolam [periplasm]. beta-glucuronidase reaction product export 4-OH-midazolam, periplasmatic, no gene assigned.
- 4-OH-midazolam [extracellular space] ⇌ 4-OH-midazolam [periplasm]. 4-OH-midazolam diffusion extracellular to periplasm, no gene assigned.
- 4-Hydroxydiclofenac Glucuronide [extracellular space] ⇌ 4-Hydroxydiclofenac Glucuronide [periplasm]. 4-Hydroxydiclofenac Glucuronide diffusion extracellular to periplasm, no gene assigned.
- 4-Hydroxydiclofenac Glucuronide [periplasm] + H+ [periplasm] → 4-Hydroxydiclofenac Glucuronide [cytosol] + H+ [cytosol]. Glucuronate transport in via proton symport 4-Hydroxydiclofenac Glucuronide, periplasmatic, no gene assigned.
- 4-Hydroxydiclofenac [cytosol] → 4-Hydroxydiclofenac [periplasm]. beta-glucuronidase reaction product export 4-Hydroxydiclofenac, periplasmatic, no gene assigned.
- 4-Hydroxydiclofenac [extracellular space] ⇌ 4-Hydroxydiclofenac [periplasm]. 4-Hydroxydiclofenac diffusion extracellular to periplasm, no gene assigned.
- 4-Hydroxybenzyl Ketoprofen Glucuronide [extracellular space] ⇌ 4-Hydroxybenzyl Ketoprofen Glucuronide [periplasm]. 4-Hydroxybenzyl Ketoprofen Glucuronide diffusion extracellular to periplasm, no gene assigned.
- 4-Hydroxybenzyl Ketoprofen Glucuronide [periplasm] + H+ [periplasm] → 4-Hydroxybenzyl Ketoprofen Glucuronide [cytosol] + H+ [cytosol]. Glucuronate transport in via proton symport 4-Hydroxybenzyl Ketoprofen Glucuronide, periplasmatic, no gene assigned.
- 4-Hydroxybenzyl Ketoprofen [cytosol] → 4-Hydroxybenzyl Ketoprofen [periplasm]. beta-glucuronidase reaction product export 4-Hydroxybenzyl Ketoprofen, periplasmatic, no gene assigned.
- 4-Hydroxybenzyl Ketoprofen [extracellular space] ⇌ 4-Hydroxybenzyl Ketoprofen [periplasm]. 4-Hydroxybenzyl Ketoprofen diffusion extracellular to periplasm, no gene assigned.
- 4-Hydroxy Levamisole Glucuronide [extracellular space] ⇌ 4-Hydroxy Levamisole Glucuronide [periplasm]. 4-Hydroxy Levamisole Glucuronide diffusion extracellular to periplasm, no gene assigned.
- 4-Hydroxy Levamisole Glucuronide [periplasm] + H+ [periplasm] → 4-Hydroxy Levamisole Glucuronide [cytosol] + H+ [cytosol]. Glucuronate transport in via proton symport 4-Hydroxy Levamisole Glucuronide, periplasmatic, no gene assigned.
- 4-Hydroxy Levamisole (M1) [cytosol] → 4-Hydroxy Levamisole (M1) [periplasm]. beta-glucuronidase reaction product export 4-Hydroxy Levamisole (M1), periplasmatic, no gene assigned.
- 4-Hydroxy Levamisole (M1) [extracellular space] ⇌ 4-Hydroxy Levamisole (M1) [periplasm]. 4-Hydroxy Levamisole (M1) diffusion extracellular to periplasm, no gene assigned.
- 4-Hydroxymethamphetamine Glucuronide [extracellular space] ⇌ 4-Hydroxymethamphetamine Glucuronide [periplasm]. 4-Hydroxymethamphetamine Glucuronide diffusion extracellular to periplasm, no gene assigned.
- 4-Hydroxymethamphetamine Glucuronide [periplasm] + H+ [periplasm] → 4-Hydroxymethamphetamine Glucuronide [cytosol] + H+ [cytosol]. Glucuronate transport in via proton symport 4-Hydroxymethamphetamine Glucuronide, periplasmatic, no gene assigned.
- 4-Hydroxymethamphetamine [cytosol] → 4-Hydroxymethamphetamine [periplasm]. beta-glucuronidase reaction product export 4-Hydroxymethamphetamine, periplasmatic, no gene assigned.
- 4-Hydroxymethamphetamine [extracellular space] ⇌ 4-Hydroxymethamphetamine [periplasm]. 4-Hydroxymethamphetamine diffusion extracellular to periplasm, no gene assigned.
- 4-Hydroxypropranolol Glucuronide [extracellular space] ⇌ 4-Hydroxypropranolol Glucuronide [periplasm]. 4-Hydroxypropranolol Glucuronide diffusion extracellular to periplasm, no gene assigned.
- 4-Hydroxypropranolol Glucuronide [periplasm] + H+ [periplasm] → 4-Hydroxypropranolol Glucuronide [cytosol] + H+ [cytosol]. Glucuronate transport in via proton symport 4-Hydroxypropranolol Glucuronide, periplasmatic, no gene assigned.
- 4-Hydroxypropanolol [cytosol] → 4-Hydroxypropanolol [periplasm]. beta-glucuronidase reaction product export 4-Hydroxypropanolol, periplasmatic, no gene assigned.
- 4-Hydroxypropanolol [extracellular space] ⇌ 4-Hydroxypropanolol [periplasm]. 4-Hydroxypropanolol diffusion extracellular to periplasm, no gene assigned.
- 4-Hydroxy Triazolam Glucuronide [extracellular space] ⇌ 4-Hydroxy Triazolam Glucuronide [periplasm]. 4-Hydroxy Triazolam Glucuronide diffusion extracellular to periplasm, no gene assigned.
- 4-Hydroxy Triazolam Glucuronide [periplasm] + H+ [periplasm] → 4-Hydroxy Triazolam Glucuronide [cytosol] + H+ [cytosol]. Glucuronate transport in via proton symport 4-Hydroxy Triazolam Glucuronide, periplasmatic, no gene assigned.
- 4-Hydroxytriazolam [cytosol] → 4-Hydroxytriazolam [periplasm]. beta-glucuronidase reaction product export 4-Hydroxytriazolam, periplasmatic, no gene assigned.
- 4-Hydroxytriazolam [extracellular space] ⇌ 4-Hydroxytriazolam [periplasm]. 4-Hydroxytriazolam diffusion extracellular to periplasm, no gene assigned.
- 4-Hydroxyvoriconazole Glucuronide [extracellular space] ⇌ 4-Hydroxyvoriconazole Glucuronide [periplasm]. 4-Hydroxyvoriconazole Glucuronide diffusion extracellular to periplasm, no gene assigned.
- 4-Hydroxyvoriconazole Glucuronide [periplasm] + H+ [periplasm] → 4-Hydroxyvoriconazole Glucuronide [cytosol] + H+ [cytosol]. Glucuronate transport in via proton symport 4-Hydroxyvoriconazole Glucuronide, periplasmatic, no gene assigned.
- 4-Hydroxyvoriconazole [cytosol] → 4-Hydroxyvoriconazole [periplasm]. beta-glucuronidase reaction product export 4-Hydroxyvoriconazole, periplasmatic, no gene assigned.
- 4-Hydroxyvoriconazole [extracellular space] ⇌ 4-Hydroxyvoriconazole [periplasm]. 4-Hydroxyvoriconazole diffusion extracellular to periplasm, no gene assigned.
- 5-Aminosalicylic Acid (Mesalamine) [extracellular space] ⇌ 5-Aminosalicylic Acid (Mesalamine) [periplasm]. 5-aminosalicylic acid (Mesalamine) diffusion extracellular to periplasm, no gene assigned.
- 5-Aminosalicylic Acid (Mesalamine) [periplasm] ⇌ 5-Aminosalicylic Acid (Mesalamine) [cytosol]. 5-aminosalicylic acid permease, periplasmatic, no gene assigned.
- 5-Fluorouracil [extracellular space] ⇌ 5-Fluorouracil [periplasm]. 5-Fluorouracil diffusion extracellular to periplasm, no gene assigned.
- 5-Fluorouracil [periplasm] ⇌ 5-Fluorouracil [cytosol]. 5-Fluorouracil transport via Faciliated Diffusion, periplasmatic, no gene assigned.
- 5-Methyltetrahydrofolate [extracellular space] ⇌ 5-Methyltetrahydrofolate [periplasm]. 5-Methyltetrahydrofolate diffusion extracellular to periplasm, no gene assigned.
- 5-hydroxy-fluvastatin-glucuronide [extracellular space] ⇌ 5-hydroxy-fluvastatin-glucuronide [periplasm]. 5-hydroxy-fluvastatin-glucuronide diffusion extracellular to periplasm, no gene assigned.
- 5-hydroxy-fluvastatin-glucuronide [periplasm] + H+ [periplasm] → 5-hydroxy-fluvastatin-glucuronide [cytosol] + H+ [cytosol]. Glucuronate transport in via proton symport 5-hydroxy-fluvastatin-glucuronide, periplasmatic, no gene assigned.
- 5-hydroxy-fluvastatin [cytosol] → 5-hydroxy-fluvastatin [periplasm]. beta-glucuronidase reaction product export 5-hydroxy-fluvastatin, periplasmatic, no gene assigned.
- 5-hydroxy-fluvastatin [extracellular space] ⇌ 5-hydroxy-fluvastatin [periplasm]. 5-hydroxy-fluvastatin diffusion extracellular to periplasm, no gene assigned.
- 5-Hydroxy-Sulfapyridine-O-Glucuronide [extracellular space] ⇌ 5-Hydroxy-Sulfapyridine-O-Glucuronide [periplasm]. 5-Hydroxy-Sulfapyridine-O-Glucuronide diffusion extracellular to periplasm, no gene assigned.
- 5-Hydroxy-Sulfapyridine-O-Glucuronide [periplasm] + H+ [periplasm] → 5-Hydroxy-Sulfapyridine-O-Glucuronide [cytosol] + H+ [cytosol]. Glucuronate transport in via proton symport 5-Hydroxy-Sulfapyridine-O-Glucuronide, periplasmatic, no gene assigned.
- 5-Hydroxy-Sulfapyridine [cytosol] → 5-Hydroxy-Sulfapyridine [periplasm]. beta-glucuronidase reaction product export 5-Hydroxy-Sulfapyridine, periplasmatic, no gene assigned.
- 5-Hydroxy-Sulfapyridine [extracellular space] ⇌ 5-Hydroxy-Sulfapyridine [periplasm]. 5-Hydroxy-Sulfapyridine diffusion extracellular to periplasm, no gene assigned.
- 6-beta-OH-gliclazide-glucuronide [extracellular space] ⇌ 6-beta-OH-gliclazide-glucuronide [periplasm]. 6-beta-OH-gliclazide-glucuronide diffusion extracellular to periplasm, no gene assigned.
- 6-beta-OH-gliclazide-glucuronide [periplasm] + H+ [periplasm] → 6-beta-OH-gliclazide-glucuronide [cytosol] + H+ [cytosol]. Glucuronate transport in via proton symport 6-beta-OH-gliclazide-glucuronide, periplasmatic, no gene assigned.
- 6-beta-OH-gliclazide [cytosol] → 6-beta-OH-gliclazide [periplasm]. beta-glucuronidase reaction product export 6-beta-OH-gliclazide, periplasmatic, no gene assigned.
- 6-beta-OH-gliclazide [extracellular space] ⇌ 6-beta-OH-gliclazide [periplasm]. 6-beta-OH-gliclazide diffusion extracellular to periplasm, no gene assigned.
- 6-hydroxy-fluvastatin-glucuronide [extracellular space] ⇌ 6-hydroxy-fluvastatin-glucuronide [periplasm]. 6-hydroxy-fluvastatin-glucuronide diffusion extracellular to periplasm, no gene assigned.
- 6-hydroxy-fluvastatin-glucuronide [periplasm] + H+ [periplasm] → 6-hydroxy-fluvastatin-glucuronide [cytosol] + H+ [cytosol]. Glucuronate transport in via proton symport 6-hydroxy-fluvastatin-glucuronide, periplasmatic, no gene assigned.
- 6-hydroxy-fluvastatin [cytosol] → 6-hydroxy-fluvastatin [periplasm]. beta-glucuronidase reaction product export 6-hydroxy-fluvastatin, periplasmatic, no gene assigned.
- 6-hydroxy-fluvastatin [extracellular space] ⇌ 6-hydroxy-fluvastatin [periplasm]. 6-hydroxy-fluvastatin diffusion extracellular to periplasm, no gene assigned.
- 7-Aminoclonazepam [extracellular space] ⇌ 7-Aminoclonazepam [periplasm]. 7-Aminoclonazepam diffusion extracellular to periplasm, no gene assigned.
- 7-beta-OH-gliclazide-glucuronide [extracellular space] ⇌ 7-beta-OH-gliclazide-glucuronide [periplasm]. 7-beta-OH-gliclazide-glucuronide diffusion extracellular to periplasm, no gene assigned.
- 7-beta-OH-gliclazide-glucuronide [periplasm] + H+ [periplasm] → 7-beta-OH-gliclazide-glucuronide [cytosol] + H+ [cytosol]. Glucuronate transport in via proton symport (in),7-beta-OH-gliclazide-glucuronide, periplasmatic, no gene assigned.
- 7-beta-OH-gliclazide [cytosol] → 7-beta-OH-gliclazide [periplasm]. beta-glucuronidase reaction product export,7-beta-OH-gliclazide, periplasmatic, no gene assigned.
- 7-beta-OH-gliclazide [extracellular space] ⇌ 7-beta-OH-gliclazide [periplasm]. 7-beta-OH-gliclazide diffusion extracellular to periplasm, no gene assigned.
- 7-Dehydrochenodeoxycholate [extracellular space] ⇌ 7-Dehydrochenodeoxycholate [periplasm]. 7-Dehydrochenodeoxycholate diffusion extracellular to periplasm, no gene assigned.
- 3alpha,12alpha-Dihydroxy-7-oxo-5beta-cholanate [extracellular space] ⇌ 3alpha,12alpha-Dihydroxy-7-oxo-5beta-cholanate [periplasm]. 3alpha,12alpha-Dihydroxy-7-oxo-5beta-cholanate diffusion extracellular to periplasm, no gene assigned.
- 3alpha,12alpha-Dihydroxy-7-oxo-5beta-cholanate [periplasm] + H+ [periplasm] ⇌ 3alpha,12alpha-Dihydroxy-7-oxo-5beta-cholanate [cytosol] + H+ [cytosol]. Bile acid transport, 7-Dehydrocholate, periplasmatic, no gene assigned.
- 7-hydroxy-Efavirenz Glucuronide [extracellular space] ⇌ 7-hydroxy-Efavirenz Glucuronide [periplasm]. 7-hydroxy-Efavirenz Glucuronide diffusion extracellular to periplasm, no gene assigned.
- 7-hydroxy-Efavirenz Glucuronide [periplasm] + H+ [periplasm] → 7-hydroxy-Efavirenz Glucuronide [cytosol] + H+ [cytosol]. Glucuronate transport in via proton symport 7-hydroxy-Efavirenz Glucuronide, periplasmatic, no gene assigned.
- 7-hydroxy-Efavirenz [cytosol] → 7-hydroxy-Efavirenz [periplasm]. beta-glucuronidase reaction product export 7-hydroxy-Efavirenz, periplasmatic, no gene assigned.
- 7-hydroxy-Efavirenz [extracellular space] ⇌ 7-hydroxy-Efavirenz [periplasm]. 7-hydroxy-Efavirenz diffusion extracellular to periplasm, no gene assigned.
- 8,14-Dihydroxyefavirenz Glucuronide [extracellular space] ⇌ 8,14-Dihydroxyefavirenz Glucuronide [periplasm]. 8,14-Dihydroxyefavirenz Glucuronide diffusion extracellular to periplasm, no gene assigned.
- 8,14-Dihydroxyefavirenz Glucuronide [periplasm] + H+ [periplasm] → 8,14-Dihydroxyefavirenz Glucuronide [cytosol] + H+ [cytosol]. Glucuronate transport in via proton symport 8 14-Dihydroxyefavirenz Glucuronide, periplasmatic, no gene assigned.
- 8,14-Dihydroxyefavirenz [cytosol] → 8,14-Dihydroxyefavirenz [periplasm]. beta-glucuronidase reaction product export 8 14-Dihydroxyefavirenz, periplasmatic, no gene assigned.
- 8,14-Dihydroxyefavirenz [extracellular space] ⇌ 8,14-Dihydroxyefavirenz [periplasm]. 8,14-Dihydroxyefavirenz diffusion extracellular to periplasm, no gene assigned.
- 8-hydroxy-Efavirenz Glucuronide [extracellular space] ⇌ 8-hydroxy-Efavirenz Glucuronide [periplasm]. 8-hydroxy-Efavirenz Glucuronide diffusion extracellular to periplasm, no gene assigned.
- 8-hydroxy-Efavirenz Glucuronide [periplasm] + H+ [periplasm] → 8-hydroxy-Efavirenz Glucuronide [cytosol] + H+ [cytosol]. Glucuronate transport in via proton symport 8-hydroxy-Efavirenz Glucuronide, periplasmatic, no gene assigned.
- 8-hydroxy-Efavirenz [cytosol] → 8-hydroxy-Efavirenz [periplasm]. beta-glucuronidase reaction product export 8-hydroxy-Efavirenz, periplasmatic, no gene assigned.
- 8-hydroxy-Efavirenz [extracellular space] ⇌ 8-hydroxy-Efavirenz [periplasm]. 8-hydroxy-Efavirenz diffusion extracellular to periplasm, no gene assigned.
- N-Acetyl-5-Aminosalicylic Acid [cytosol] ⇌ N-Acetyl-5-Aminosalicylic Acid [periplasm]. N-Acetyl-5-Aminosalicylic Acid permease, periplasmatic, no gene assigned.
- N-Acetyl-5-Aminosalicylic Acid [extracellular space] ⇌ N-Acetyl-5-Aminosalicylic Acid [periplasm]. N-Acetyl-5-Aminosalicylic Acid diffusion extracellular to periplasm, no gene assigned.
- Acetaldehyde [extracellular space] ⇌ Acetaldehyde [periplasm]. acetaldehyde diffusion extracellular to periplasm, no gene assigned.
- Acetaldehyde [periplasm] ⇌ Acetaldehyde [cytosol]. Acetaldehyde Reversible Transport, periplasmatic, no gene assigned.
- N-acetyl-D-glucosamine [extracellular space] ⇌ N-acetyl-D-glucosamine [periplasm]. N-acetyl-D-glucosamine diffusion extracellular to periplasm, no gene assigned.
- N-acetyl-D-glucosamine [periplasm] + Phosphoenolpyruvate [cytosol] → N-acetyl-D-glucosamine 6-phosphate(2-) [cytosol] + Pyruvate [cytosol]. N-Acetyl-D-glucosamine transport via PEP:Pyr PTS, periplasmatic, no gene assigned.
- N-Acetylisoniazid [cytosol] ⇌ N-Acetylisoniazid [periplasm]. N-Acetylisoniazid permease, periplasmatic, no gene assigned.
- N-Acetylisoniazid [extracellular space] ⇌ N-Acetylisoniazid [periplasm]. N-Acetylisoniazid diffusion extracellular to periplasm, no gene assigned.
- Acetaminophen glucuronide [extracellular space] ⇌ Acetaminophen glucuronide [periplasm]. Acetaminophen glucuronide diffusion extracellular to periplasm, no gene assigned.
- Acetaminophen glucuronide [periplasm] + H+ [periplasm] → Acetaminophen glucuronide [cytosol] + H+ [cytosol]. Glucuronate transport in via proton symport Acetaminophen glucuronide, periplasmatic, no gene assigned.
- Acetaminophen Glucuronide [extracellular space] ⇌ Acetaminophen Glucuronide [periplasm]. Acetaminophen Glucuronide diffusion extracellular to periplasm, no gene assigned.
- Acetaminophen Glucuronide [periplasm] + H+ [periplasm] → Acetaminophen Glucuronide [cytosol] + H+ [cytosol]. Glucuronate transport in via proton symport Acetaminophen Glucuronide, periplasmatic, no gene assigned.
- acetaminophen/ paracetamol [cytosol] → acetaminophen/ paracetamol [periplasm]. beta-glucuronidase reaction product export Acetaminophen, periplasmatic, no gene assigned.
- acetaminophen/ paracetamol [extracellular space] ⇌ acetaminophen/ paracetamol [periplasm]. acetaminophen/ paracetamol diffusion extracellular to periplasm, no gene assigned.
- Acetyl 4-Aminobenzoylglycine Glucuronide [extracellular space] ⇌ Acetyl 4-Aminobenzoylglycine Glucuronide [periplasm]. Acetyl 4-Aminobenzoylglycine Glucuronide diffusion extracellular to periplasm, no gene assigned.
- Acetyl 4-Aminobenzoylglycine Glucuronide [periplasm] + H+ [periplasm] → Acetyl 4-Aminobenzoylglycine Glucuronide [cytosol] + H+ [cytosol]. Glucuronate transport in via proton symport Acetyl 4-Aminobenzoylglycine Glucuronide, periplasmatic, no gene assigned.
- Acetyl 4-Aminobenzoylglycine [cytosol] → Acetyl 4-Aminobenzoylglycine [periplasm]. beta-glucuronidase reaction product export Acetyl 4-Aminobenzoylglycine, periplasmatic, no gene assigned.
- Acetyl 4-Aminobenzoylglycine [extracellular space] ⇌ Acetyl 4-Aminobenzoylglycine [periplasm]. Acetyl 4-Aminobenzoylglycine diffusion extracellular to periplasm, no gene assigned.
- Acetate [extracellular space] ⇌ Acetate [periplasm]. acetate diffusion extracellular to periplasm, no gene assigned.
- Acetate [periplasm] ⇌ Acetate [cytosol]. acetate transporter, periplasmatic, no gene assigned.
- Adenosine [extracellular space] ⇌ Adenosine [periplasm]. Adenosine diffusion extracellular to periplasm, no gene assigned.
- Adenosine [periplasm] + H+ [periplasm] ⇌ Adenosine [cytosol] + H+ [cytosol]. Adenosine Transport Cnt3, periplasmatic, no gene assigned.
- Adenosylcobalamin [extracellular space] ⇌ Adenosylcobalamin [periplasm]. Adenosylcobalamin diffusion extracellular to periplasm, no gene assigned.
- Adenosylcobalamin [periplasm] + ATP [cytosol] + H2O [cytosol] → Adenosylcobalamin [cytosol] + ADP [cytosol] + H+ [cytosol] + phosphate [cytosol]. Adenosylcobalamin transport via ABC system, periplasmatic, no gene assigned.
- Adenosylcobalamin [cytosol] → Adenosylcobalamin [periplasm]. Release of B12 by SIMPle Diffusion, periplasmatic, no gene assigned.
- 2-Oxoglutarate [extracellular space] ⇌ 2-Oxoglutarate [periplasm]. 2-Oxoglutarate diffusion extracellular to periplasm, no gene assigned.
- 2-Oxoglutarate [periplasm] + H+ [periplasm] ⇌ 2-Oxoglutarate [cytosol] + H+ [cytosol]. 2-oxoglutarate reversible transport via symport, periplasmatic, no gene assigned.
- L-alanyl-L-aspartate [extracellular space] ⇌ L-alanyl-L-aspartate [periplasm]. L-alanyl-L-aspartate diffusion extracellular to periplasm, no gene assigned.
- L-alanyl-L-aspartate [periplasm] + ATP [cytosol] + H2O [cytosol] → ADP [cytosol] + L-alanyl-L-aspartate [cytosol] + H+ [cytosol] + phosphate [cytosol]. L-alanyl-L-aspartate transport via ABC system, periplasmatic, no gene assigned.

Subsystem: Transport, periplasmatic